One subsystem of AGORA2 Salmonella enterica subsp enterica serovar Muenchen str 2009K 0951, a genome-scale metabolic model of Salmonella enterica subsp enterica serovar Muenchen str 2009K 0951, version 2.01: 29 reactions and 36 genes.

- 5 Methyltetrahydropteroyltri L glutamate + S-Adenosyl-L-homocysteine + H+ ⇌ S-Adenosyl-L-methionine + Tetrahydropteroyltri L glutamate in the cytosol. Methyltransferase (EC 2.1.1.-), encoded by L097_RS12185 or WP_000154181.1.
- 3 S-Adenosyl-L-methionine ⇌ 3 5-Methylthioadenosine + 4 H+ + Nicotianamine in the cytosol. S-adenosyl-L-methionine:S-adenosyl-L-methionine 3-amino-3-carboxypropyltransferase, encoded by L097_RS15160.
- S-Adenosyl-L-homocysteine + H2O ⇌ Adenosine + L-homocysteine in the cytosol. Adenosylhomocysteinase (EC 3.3.1.1), encoded by WP_001007166.1.
- L-homocysteine + L-serine → L-cystathionine + H2O in the cytosol. Cystathionine Beta-Synthase (EC 4.2.1.22), encoded by 1328333.3.1985_7.peg or 1328333.3.3101_5.peg or 1328333.3.3112_5.peg.
- L-cystathionine + H2O → L-homocysteine + Ammonium + Pyruvate in the cytosol. cystathionine b-lyase (EC 4.4.1.8), encoded by WP_000130262.1 or L097_RS02865.
- 5-Methyltetrahydrofolate + L-homocysteine → H+ + L-methionine + 5,6,7,8-Tetrahydrofolate in the cytosol. Methionine Synthase (EC 2.1.1.13), encoded by 1328333.3.969.peg.
- ATP + H2O + L-methionine → S-Adenosyl-L-methionine + phosphate + Diphosphate in the cytosol. Methionine Adenosyltransferase (EC 2.5.1.6), encoded by L097_RS05725.
- H2O + L-methionine → 2-Oxobutanoate + Methanethiol + Ammonium in the cytosol. methionine g lyase (EC 4.4.1.11), encoded by L097_RS13955.
- H2O + O-Succinyl-L-homoserine ⇌ 2-Oxobutanoate + H+ + Ammonium + Succinate in the cytosol. O-succinylhomoserine lyase (elimination), reversible (EC 4.2.99.9), encoded by WP_000197216.1 or L097_RS07100 or L097_RS01055.
- L-cysteine + O-Succinyl-L-homoserine ⇌ L-cystathionine + H+ + Succinate in the cytosol. O-succinylhomoserine lyase reversible (EC 4.2.99.9), encoded by WP_000197216.1 or L097_RS07100 or L097_RS01055.
- L-methionine ⇌ 2-Aminobut-2-enoate + Methanethiol in the cytosol. L-methionine methanethiol-lyase, encoded by L097_RS13955.
- L-Methionine Sulfoxide + Reduced thioredoxin ⇌ H2O + L-methionine + Oxidized thioredoxin in the cytosol. L-methionine-S-oxide reductase, reversible (EC 1.8.4.13, 1.8.4.14), encoded by L097_RS03805.
- O-Acetyl-L-serine + Reduced thioredoxin + thiosulfate(2-) ⇌ Acetate + L-cysteine + H+ + Sulfite + Oxidized thioredoxin in the cytosol. cysteine synthase (Thiosulfate) (EC 2.5.1.47), encoded by L097_RS15160.
- L-cysteine + H2O → Hydrogen sulfide + Ammonium + Pyruvate in the cytosol. Cysteine Desulfhydrase (EC 4.4.1.1), encoded by L097_RS02865 or WP_000130262.1.
- O-Acetyl-L-serine + Hydrogen sulfide → Acetate + L-cysteine + H+ in the cytosol. cysteine synthase (EC 2.5.1.47), encoded by 1328333.3.1985_7.peg or 1328333.3.3101_5.peg or 1328333.3.3112_5.peg.
- 2-Oxoglutarate + L-cysteine ⇌ L-glutamate + 3-mercaptopyruvate in the cytosol. Cysteine Transaminase (EC 2.6.1.1, 2.6.1.3), encoded by WP_001749238.1.
- 2-keto-4-methylthiobutyrate + L-glutamate → 2-Oxoglutarate + L-methionine in the cytosol. 2-keto-4-methylthiobutyrate transamination (EC 2.6.1.5, 2.6.1.57), encoded by L097_RS16045.
- 3-mercaptopyruvate + Sulfite → Pyruvate + thiosulfate(2-) in the cytosol. 3-Mercaptopyruvate:Cyanide Sulfurtransferase (EC 2.8.1.2), encoded by WP_000090729.1 or L097_RS18560.
- 3-Sulfolactate ⇌ H+ + Pyruvate + Sulfite in the cytosol. 3-sulfolactate bisulfite-lyase, encoded by WP_001237787.1 or L097_RS24965.
- 3-Mercaptolactate + NAD+ ⇌ H+ + 3-mercaptopyruvate + NADH in the cytosol. 3-Mercaptolactate:NAD+ Oxidoreductase (EC 1.1.1.27), encoded by L097_RS02120.
- hydrogen cyanide + 3-mercaptopyruvate → H+ + Pyruvate + thiocyanate in the cytosol. 3-Mercaptopyruvate Sulfurtransferase (EC 2.8.1.2), encoded by WP_000090729.1 or L097_RS18560.
- O-Acetyl-L-homoserine + L-cysteine → Acetate + L-cystathionine + H+ in the cytosol. O-Acetyl-L-homoserine succinate-lyase (adding cysteine) (EC 2.5.1.48), encoded by 1328333.3.209.peg.
- 5 Methyltetrahydropteroyltri L glutamate + L-homocysteine → L-methionine + Tetrahydropteroyltri L glutamate in the cytosol. 5 methyltetrahydropteroyltriglutamate homocysteine S methyltransferase (EC 2.1.1.14), encoded by 1328333.3.2511_18.peg.
- S-Adenosyl-L-homocysteine + H2O ⇌ Adenine + S-Ribosyl-L-homocysteine in the cytosol. S-adenosylhomocysteine nucleosidase reversible (EC 3.2.2.9), encoded by L097_RS17665 and L097_RS17665.
- S-Ribosyl-L-homocysteine → 4,5-dihydroxy-2,3-pentanedione + L-homocysteine in the cytosol. S-ribosylhomocysteine cleavage enzyme (EC 4.4.1.21), encoded by WP_001130193.1 or L097_RS18870.
- L-homoserine + Succinyl-CoA → CoA + O-Succinyl-L-homoserine in the cytosol. homoserine O-succinyltransferase (EC 2.3.1.46), encoded by 1328333.3.976.peg.
- Phosphoadenosine phosphosulfate + Reduced thioredoxin → 2 H+ + adenosine 3,5-bismonophosphate(4-) + Sulfite + Oxidized thioredoxin in the cytosol. RE3009C, encoded by (L097_RS04970 and unknown gene) or WP_000534681.1.
- Acetyl-CoA + L-serine → O-Acetyl-L-serine + CoA in the cytosol. Serine acetyltransferase (EC 2.3.1.30), encoded by 1328333.3.444_1.peg.
- L-serine → Ammonium + Pyruvate in the cytosol. L-Serine Ammonia-Lyase Ec:4.3.1.17, encoded by WP_021294387.1 or ((L097_RS14650 or L097_RS05125 or L097_RS02465) and (L097_RS14650 or L097_RS05125 or L097_RS02465)).

Genes: L097_RS12185, WP_000154181.1, WP_001007166.1, L097_RS17665, L097_RS15160, L097_RS02865, WP_000130262.1, 1328333.3.1985_7.peg, 1328333.3.3101_5.peg, 1328333.3.3112_5.peg, WP_001749238.1, WP_000090729.1, L097_RS18560, 1328333.3.976.peg, L097_RS02120, L097_RS05725, 1328333.3.209.peg, L097_RS13955, 1328333.3.969.peg, L097_RS03805, 1328333.3.2511_18.peg, L097_RS04970, WP_000534681.1, WP_001130193.1, L097_RS18870, 1328333.3.444_1.peg, WP_000197216.1, L097_RS07100, L097_RS01055, WP_001237787.1, L097_RS24965, L097_RS16045, WP_021294387.1, L097_RS14650, L097_RS05125, L097_RS02465

Subsystem: Methionine and cysteine metabolism